A KEGG organism pathway
Organism: Roseburia intestinalis M50/1 (Prokaryotes > Bacteria > Clostridia > Roseburia)
The steps and any description are KEGG's general ones. This genome's genes are matched to them by orthology.

[Reactions]
  L-Tyrosine <=> 3-(4-Hydroxyphenyl)pyruvate. L-Tyrosine + 2-Oxoglutarate <=> 3-(4-Hydroxyphenyl)pyruvate + L-Glutamate (R00734, EC 2.6.1.1, 2.6.1.9). Catalysed by histidinol-phosphate aminotransferase: ROI_38050; aspartate aminotransferase: ROI_38040.
  Prephenate => 3-(4-Hydroxyphenyl)pyruvate. Prephenate + NAD+ <=> 3-(4-Hydroxyphenyl)pyruvate + CO2 + NADH + H+ (R01728, EC 1.3.1.12). Catalysed by prephenate dehydrogenase: ROI_22370.

The pathway described above: Novobiocin biosynthesis - Roseburia intestinalis M50/1
KEGG pathway rim00401
Class: Metabolism > Biosynthesis of other secondary metabolites
